Propanoate metabolism in Homo sapiens
Subsystem of model_modified (SysBioChalmers/EnzymeConstrained_humanModels), a genome-scale metabolic model of Homo sapiens. It holds 13 reactions and 31 genes.

reaction | equation | compartment | EC | gene rule | PMID
HMR_3800 | 2-oxobutyrate + CoA + NAD+ -> CO2 + NADH + propanoyl-CoA | mitochondria | 1.2.7.2 | BCKDHB and DLD and DBT and BCKDHA | 2649080, 283398, 3718468, 9381974
HMR_3212 | FAD + propanoyl-CoA <-> acrylyl-CoA + FADH2 | mitochondria | 1.3.99.3 | ACAD10 or ACADM or ACADS or ACAD8 or ACAD9 or ACADSB or ACAD11 | -
HMR_3797 | AMP + PPi + propanoyl-CoA <-> ATP + CoA + propanoate | mitochondria | 6.2.1.17 | ACSS2 or ACSS1 | 10843999, 11150295, 1924964, 2009071, 7341659
HMR_4460 | ATP + H+ + propanoate <-> PPi + propinol adenylate | mitochondria | 6.2.1.1, 6.2.1.17 | ACSS2 or ACSS1 | 10843999, 1924964, 2009071, 2884217, 7341659
Formation of 2-Methyl-3-Oxo-Valeryl Coa | 2 propanoyl-CoA <-> CoA + 2-Methyl-3-Oxo-Valeryl Coenzyme A | mitochondria | 2.3.1.9 | ACAT1 | -
HMR_4741 | 3-hydroxypropionyl-CoA + H2O -> CoA + H+ + hydracrylate | mitochondria | 3.1.2.4 | HIBCH | 10989434, 8188708, 8824301
HMR_4497 | hydracrylate + NAD+ -> 3-oxopropanoate + H+ + NADH | mitochondria | 1.1.1.59 | DHCR24 | 13672942
HMR_4282 | 3-oxopropanoate + CoA + NAD+ -> acetyl-CoA + CO2 + NADH | mitochondria | 1.2.1.18, 1.2.1.27 | ALDH6A1 | 10989432, 1527093, 2768248, 4285894
HMR 9804 | 3-hydroxypropionyl-CoA + NADP+ <-> H+ + NADPH + 3-oxopropionyl-CoA | mitochondria | 1.1.1.- | HSD3B7 or HTATIP2 or RDH10 or CBR4 or CTBP1 or RDH13 or BDH2 or HSD11B1L or WWOX or AKR1C1 or ADH5 or HSD17B11 or HSD17B8 or RDH14 | -
HMR_0153 | AMP + PPi + propanoyl-CoA <-> ATP + CoA + propanoate | cytosol | 6.2.1.17, 6.2.1.1, 3.1.2.2 | ACSS2 or ACSS1 | 11013297, 10843999, 11150295, 1924964, 2009071, 7341659
HMR_4459 | ATP + H+ + propanoate <-> PPi + propinol adenylate | cytosol | 6.2.1.1, 6.2.1.17 | ACSS2 or ACSS1 | 10843999, 1924964, 2009071, 2884217, 7341659
HMR_4331 | AMP + H+ + propanoyl-CoA <-> CoA + propinol adenylate | cytosol | 6.2.1.17, 6.2.1.1 | ACSS2 or ACSS1 | 10843999, 1924964, 2009071, 2884217, 7341659
Acetate Coenzyme A Ligase (ADP-Forming) | ATP + CoA + propanoate -> ADP + Pi + propanoyl-CoA | cytosol | 6.2.1.13 | ACSS2 | 10843999

Genes: ACSS2, ACSS1, ACAD10, ACADM, ACADS, ACAD8, ACAD9, ACADSB, ACAD11, BCKDHB, DLD, DBT, BCKDHA, ALDH6A1, DHCR24, HIBCH, HSD3B7, HTATIP2, RDH10, CBR4, CTBP1, RDH13, BDH2, HSD11B1L, WWOX, AKR1C1, ADH5, HSD17B11, HSD17B8, RDH14, ACAT1